# Cardiolipin Biosynthesis CL(11:0/a-13:0/18:0/i-18:0) (SMP0611962)

Organism: Rattus norvegicus
Category: Metabolite Pathway / Metabolic
Propagated by homology from SMP0185770

## Description
Cardiolipin (CL) is an important component of the inner mitochondrial membrane where it constitutes about 20% of the total lipid composition. It is essential for the optimal function of numerous enzymes that are involved in mitochondrial energy metabolism (Wikipedia). Cardiolipin biosynthesis occurs mainly in the mitochondria, but there also exists an alternative synthesis route for CDP-diacylglycerol that takes place in the endoplasmic reticulum. This second route may supplement this pathway. All membrane-localized enzymes are coloured dark green in the image. First, dihydroxyacetone phosphate (or glycerone phosphate) from glycolysis is used by the cytosolic enzyme glycerol-3-phosphate dehydrogenase [NAD(+)] to synthesize sn-glycerol 3-phosphate. Second, the mitochondrial outer membrane enzyme glycerol-3-phosphate acyltransferase esterifies an acyl-group to the sn-1 position of sn-glycerol 3-phosphate to form 1-acyl-sn-glycerol 3-phosphate (lysophosphatidic acid or LPA). Third, the enzyme 1-acyl-sn-glycerol-3-phosphate acyltransferase converts LPA into phosphatidic acid (PA or 1,2-diacyl-sn-glycerol 3-phosphate) by esterifying an acyl-group to the sn-2 position of the glycerol backbone. PA is then transferred to the inner mitochondrial membrane to continue cardiolipin synthesis. Fourth, magnesium-dependent phosphatidate cytidylyltransferase catalyzes the conversion of PA into CDP-diacylglycerol. Fifth, CDP-diacylglycerol--glycerol-3-phosphate 3-phosphatidyltransferase synthesizes phosphatidylglycerophosphate (PGP). Sixth, phosphatidylglycerophosphatase and protein-tyrosine phosphatase dephosphorylates PGP to form phosphatidylglycerol (PG). Last, cardiolipin synthase catalyzes the synthesis of cardiolipin by transferring a phosphatidyl group from a second CDP-diacylglycerol to PG. It requires a divalent metal cation cofactor.

## References
PMID 15057822, PMID 22673903, PMID 15489334, PMID 15632090